AGORA2 Vibrio furnissii NCTC 11218: Tryptophan metabolism
Organism: Vibrio furnissii NCTC 11218
14 reactions and 14 genes.

reaction | equation | compartment | EC | gene rule | PMID
5-Hydroxy-L-Tryptophan Decarboxy-Lyase | 5-hydroxy-L-tryptophan + H+ => CO2 + Serotonin | cytosol | 4.1.1.28 | g.3645.peg.4340 | -
5-Hydroxykynurenamine Decarboxy-Lyase | 5-hydroxykynurenine + H+ => 5-Hydroxykynurenamine + CO2 | cytosol | 4.1.1.28 | g.3645.peg.4340 | -
Acetyl Coenzyme A C-Acetyltransferase | 2 Acetyl-CoA <=> Acetoacetyl-CoA + CoA | cytosol | 2.3.1.9 | g.3645.peg.3934 or (g.3645.peg.2619 or g.3645.peg.1356 or g.3645.peg.2241) or (g.3645.peg.2619 or g.3645.peg.1356 or g.3645.peg.2241) | -
anthranilate synthase | chorismate + L-glutamine => anthranilate + L-glutamate + H+ + Pyruvate | cytosol | 4.1.3.27 | 903510.3.peg.2144 or 903510.3.peg.2145 | -
anthranilate phosphoribosyltransferase | anthranilate + 5-Phospho-alpha-D-ribose 1-diphosphate => Diphosphate + N-(5-Phospho-D-ribosyl)anthranilate | cytosol | 2.4.2.18 | 903510.3.peg.2146 | -
phosphoribosylanthranilate isomerase | N-(5-Phospho-D-ribosyl)anthranilate <=> 1-(2-Carboxyphenylamino)-1-deoxy-D-ribulose 5-phosphate | cytosol | 5.3.1.24 | 903510.3.peg.2147 | -
indole-3-glycerol-phosphate synthase | 1-(2-Carboxyphenylamino)-1-deoxy-D-ribulose 5-phosphate + H+ => C-(3-Indolyl)-glycerol 3-phosphate + CO2 + H2O | cytosol | 4.1.1.48 | 903510.3.peg.2147 | -
tryptophan synthase (indoleglycerol phosphate) | C-(3-Indolyl)-glycerol 3-phosphate + L-serine => Glyceraldehyde 3-phosphate + H2O + L-tryptophan | cytosol | 4.2.1.20 | 903510.3.peg.2148 or 903510.3.peg.2149 | -
L-Tryptophan Decarboxy-Lyase | H+ + L-tryptophan => CO2 + Tryptamine | cytosol | 4.1.1.28 | g.3645.peg.4340 | -
Tryptophanase (L-tryptophan) irreversible | H2O + L-tryptophan => Indole + Ammonium + Pyruvate | cytosol | - | g.3645.peg.3702 | -
tryptophan synthase (indole) | Indole + L-serine => H2O + L-tryptophan | cytosol | 4.2.1.122, 4.2.1.20 | 903510.3.peg.2148 or 903510.3.peg.2149 | -
tryptophan transaminase | 2-Oxoglutarate + L-tryptophan <=> L-glutamate + Indolepyruvate | cytosol | 2.6.1.27 | 903510.3.peg.1531 or 903510.3.peg.3879 | -
tryptophan synthase (indoleglycerol phosphate) | C-(3-Indolyl)-glycerol 3-phosphate => Glyceraldehyde 3-phosphate + Indole | cytosol | 4.1.2.8, 4.2.1.20 | 903510.3.peg.2148 or 903510.3.peg.2149 | -
anthranilate synthase 2 | chorismate + Ammonium => anthranilate + H2O + H+ + Pyruvate | cytosol | 4.1.3.27 | 903510.3.peg.2144 or 903510.3.peg.2145 | -

Genes: g.3645.peg.4340, g.3645.peg.3934, g.3645.peg.2619, g.3645.peg.1356, g.3645.peg.2241, 903510.3.peg.2146, 903510.3.peg.2144, 903510.3.peg.2145, 903510.3.peg.2147, g.3645.peg.3702, 903510.3.peg.2148, 903510.3.peg.2149, 903510.3.peg.1531, 903510.3.peg.3879